A KEGG organism pathway
Organism: Providencia stuartii MRSN 2154 (Prokaryotes > Bacteria > Enterobacteria > Providencia)
Projected from a reference pathway through KEGG orthologs, so not all of it need apply to this organism.

## Reaction sequence 1
(1) Pyruvate => (S)-2-Acetolactate. (S)-2-Acetolactate + CO2 <=> 2 Pyruvate (R00226, EC 2.2.1.6). Catalysed by acetolactate synthase I/II/III large subunit: S70_03925, S70_07870, S70_11580, S70_18980; acetolactate synthase I/III small subunit: ilvH (S70_03920), S70_07865; acetolactate synthase II small subunit: ilvM (S70_11585).
(2) (S)-2-Acetolactate <=> 3-Hydroxy-3-methyl-2-oxobutanoic acid (R05071, EC 1.1.1.86). Catalysed by ketol-acid reductoisomerase: S70_11610.
(3) 3-Hydroxy-3-methyl-2-oxobutanoic acid => (R)-2,3-Dihydroxy-3-methylbutanoate. (R)-2,3-Dihydroxy-3-methylbutanoate + NADP+ <=> 3-Hydroxy-3-methyl-2-oxobutanoic acid + NADPH + H+ (R04440, EC 1.1.1.86). Catalysed by ketol-acid reductoisomerase: S70_11610.
- Alternative to steps 2-3: (S)-2-Acetolactate => (R)-2,3-Dihydroxy-3-methylbutanoate. (R)-2,3-Dihydroxy-3-methylbutanoate + NADP+ <=> (S)-2-Acetolactate + NADPH + H+ (R04439, EC 1.1.1.86). Catalysed by ketol-acid reductoisomerase: S70_11610.
(4) (R)-2,3-Dihydroxy-3-methylbutanoate => 3-Methyl-2-oxobutanoic acid. (R)-2,3-Dihydroxy-3-methylbutanoate <=> 3-Methyl-2-oxobutanoic acid + H2O (R04441, EC 4.2.1.9). Catalysed by dihydroxy-acid dehydratase: S70_11595.
(5) 3-Methyl-2-oxobutanoic acid <=> L-Valine. L-Valine + 2-Oxoglutarate <=> 3-Methyl-2-oxobutanoic acid + L-Glutamate (R01214, EC 2.6.1.42). Catalysed by branched-chain amino acid aminotransferase: S70_11590.
(6) New starting compound: 2-Oxobutanoate => (S)-2-Aceto-2-hydroxybutanoate. Pyruvate + 2-Oxobutanoate <=> (S)-2-Aceto-2-hydroxybutanoate + CO2 (R08648, EC 2.2.1.6). Catalysed by acetolactate synthase I/II/III large subunit: S70_03925, S70_07870, S70_11580, S70_18980; acetolactate synthase I/III small subunit: ilvH, S70_07865; acetolactate synthase II small subunit: ilvM.
(7) (S)-2-Aceto-2-hydroxybutanoate <=> (R)-3-Hydroxy-3-methyl-2-oxopentanoate (R05069, EC 1.1.1.86). Catalysed by ketol-acid reductoisomerase: S70_11610.
(8) (R)-3-Hydroxy-3-methyl-2-oxopentanoate => (R)-2,3-Dihydroxy-3-methylpentanoate. (R)-2,3-Dihydroxy-3-methylpentanoate + NADP+ <=> (R)-3-Hydroxy-3-methyl-2-oxopentanoate + NADPH + H+ (R05068, EC 1.1.1.86). Catalysed by ketol-acid reductoisomerase: S70_11610.
(9) (R)-2,3-Dihydroxy-3-methylpentanoate => (S)-3-Methyl-2-oxopentanoic acid. (R)-2,3-Dihydroxy-3-methylpentanoate <=> (S)-3-Methyl-2-oxopentanoic acid + H2O (R05070, EC 4.2.1.9). Catalysed by dihydroxy-acid dehydratase: S70_11595.
(10) (S)-3-Methyl-2-oxopentanoic acid <=> L-Isoleucine. L-Isoleucine + 2-Oxoglutarate <=> (S)-3-Methyl-2-oxopentanoic acid + L-Glutamate (R02199, EC 2.6.1.42). Catalysed by branched-chain amino acid aminotransferase: S70_11590.

## Reaction sequence 2
(1) Oxaloacetate + Acetyl-CoA => Citrate. Citrate + CoA <=> Acetyl-CoA + H2O + Oxaloacetate (R00351, EC 2.3.3.1, 2.3.3.5). Catalysed by citrate synthase: gltA (S70_15735); 2-methylcitrate synthase: S70_03425.
(2) Citrate => Isocitrate. Citrate <=> cis-Aconitate + H2O (R01325, EC 4.2.1.3). Catalysed by aconitate hydratase 2 / 2-methylisocitrate dehydratase: S70_03740; aconitate hydratase A / 2-methylisocitrate dehydratase: S70_00450. Then: Isocitrate <=> cis-Aconitate + H2O (R01900, EC 4.2.1.3). Catalysed by aconitate hydratase 2 / 2-methylisocitrate dehydratase: S70_03740; aconitate hydratase A / 2-methylisocitrate dehydratase: S70_00450. Alternatively: Citrate <=> Isocitrate (R01324, EC 4.2.1.3). Catalysed by aconitate hydratase 2 / 2-methylisocitrate dehydratase: S70_03740; aconitate hydratase A / 2-methylisocitrate dehydratase: S70_00450.
(3) Isocitrate => 2-Oxoglutarate. Isocitrate + NADP+ <=> Oxalosuccinate + NADPH + H+ (R01899, EC 1.1.1.42). Catalysed by isocitrate dehydrogenase: S70_01440. Then: Oxalosuccinate <=> 2-Oxoglutarate + CO2 (R00268, EC 1.1.1.42). Catalysed by isocitrate dehydrogenase: S70_01440. Alternatively: Isocitrate + NADP+ <=> 2-Oxoglutarate + CO2 + NADPH + H+ (R00267, EC 1.1.1.42). Catalysed by isocitrate dehydrogenase: S70_01440.

## Reaction sequence 3
(1) L-Glutamate => N-Acetyl-L-glutamate. Acetyl-CoA + L-Glutamate <=> CoA + N-Acetyl-L-glutamate (R00259, EC 2.3.1.1). Catalysed by amino-acid N-acetyltransferase: S70_14910.
(2) N-Acetyl-L-glutamate => N-Acetyl-L-glutamate 5-phosphate. ATP + N-Acetyl-L-glutamate <=> ADP + N-Acetyl-L-glutamate 5-phosphate (R02649, EC 2.7.2.8). Catalysed by acetylglutamate kinase: S70_11250.
(3) N-Acetyl-L-glutamate 5-phosphate => N-Acetyl-L-glutamate 5-semialdehyde. N-Acetyl-L-glutamate 5-semialdehyde + Orthophosphate + NADP+ <=> N-Acetyl-L-glutamate 5-phosphate + NADPH + H+ (R03443, EC 1.2.1.38). Catalysed by N-acetyl-gamma-glutamyl-phosphate reductase: argC (S70_11245).
(4) N-Acetyl-L-glutamate 5-semialdehyde => N-Acetylornithine. N-Acetylornithine + 2-Oxoglutarate <=> N-Acetyl-L-glutamate 5-semialdehyde + L-Glutamate (R02283, EC 2.6.1.11). Catalysed by acetylornithine/N-succinyldiaminopimelate aminotransferase: argD (S70_08780).
(5) N-Acetylornithine => L-Ornithine. N-Acetylornithine + H2O <=> Acetate + L-Ornithine (R00669, EC 3.5.1.16). Catalysed by acetylornithine deacetylase: S70_11240.

## Reaction sequence 4
(1) 3-Methyl-2-oxobutanoic acid + Acetyl-CoA => alpha-Isopropylmalate. alpha-Isopropylmalate + CoA <=> Acetyl-CoA + 3-Methyl-2-oxobutanoic acid + H2O (R01213, EC 2.3.3.13). Catalysed by 2-isopropylmalate synthase: S70_03940.
(2) alpha-Isopropylmalate => (2R,3S)-3-Isopropylmalate. alpha-Isopropylmalate <=> 2-Isopropylmaleate + H2O (R03968, EC 4.2.1.33). Catalysed by 3-isopropylmalate/(R)-2-methylmalate dehydratase large subunit: S70_03950; 3-isopropylmalate/(R)-2-methylmalate dehydratase small subunit: leuD (S70_03955). Then: (2R,3S)-3-Isopropylmalate <=> 2-Isopropylmaleate + H2O (R04001, EC 4.2.1.33). Catalysed by 3-isopropylmalate/(R)-2-methylmalate dehydratase large subunit: S70_03950; 3-isopropylmalate/(R)-2-methylmalate dehydratase small subunit: leuD.
(3) (2R,3S)-3-Isopropylmalate => 4-Methyl-2-oxopentanoate. (2R,3S)-3-Isopropylmalate + NAD+ <=> (2S)-2-Isopropyl-3-oxosuccinate + NADH + H+ (R04426, EC 1.1.1.85). Catalysed by 3-isopropylmalate dehydrogenase: S70_03945. Then: 4-Methyl-2-oxopentanoate + CO2 <=> (2S)-2-Isopropyl-3-oxosuccinate (R01652). Non-enzymatic.

## Reaction sequence 5 (genes listed for only part of it)
(1) Pyruvate => (R)-2-Methylmalate. Reaction R07399. No gene is listed for this step.
(2) (R)-2-Methylmalate => 2-Methylmaleate. (R)-2-Methylmalate <=> 2-Methylmaleate + H2O (R03896, EC 4.2.1.35). Catalysed by 3-isopropylmalate/(R)-2-methylmalate dehydratase large subunit: S70_03950; 3-isopropylmalate/(R)-2-methylmalate dehydratase small subunit: leuD.
(3) 2-Methylmaleate => D-erythro-3-Methylmalate. 2-Methylmaleate + H2O <=> D-erythro-3-Methylmalate (R03898, EC 4.2.1.35). Catalysed by 3-isopropylmalate/(R)-2-methylmalate dehydratase large subunit: S70_03950; 3-isopropylmalate/(R)-2-methylmalate dehydratase small subunit: leuD.
(4) D-erythro-3-Methylmalate => 2-Oxobutanoate. 2-Oxobutanoate + CO2 + NADH + H+ <=> D-erythro-3-Methylmalate + NAD+ (R00994, EC 1.1.1.85). Catalysed by 3-isopropylmalate dehydrogenase: S70_03945.

## Further reactions
- L-Aspartate => 4-Phospho-L-aspartate. ATP + L-Aspartate <=> ADP + 4-Phospho-L-aspartate (R00480, EC 2.7.2.4). Catalysed by aspartate kinase: S70_08405.
- 4-Phospho-L-aspartate => L-Aspartate 4-semialdehyde. L-Aspartate 4-semialdehyde + Orthophosphate + NADP+ <=> 4-Phospho-L-aspartate + NADPH + H+ (R02291, EC 1.2.1.11). Catalysed by aspartate-semialdehyde dehydrogenase: S70_10460.
- 2-Oxoglutarate <=> L-Glutamate. L-Alanine + 2-Oxoglutarate <=> Pyruvate + L-Glutamate (R00258, EC 2.6.1.2). Catalysed by alanine-synthesizing transaminase: S70_02410.
- Links 2-Oxoglutarate + L-Phenylalanine and L-Glutamate + Phenylpyruvate. L-Phenylalanine + 2-Oxoglutarate <=> Phenylpyruvate + L-Glutamate (R00694, EC 2.6.1.1). Catalysed by aspartate aminotransferase: S70_17215.
- Links 2-Oxoglutarate + L-Tyrosine and L-Glutamate + 3-(4-Hydroxyphenyl)pyruvate. L-Tyrosine + 2-Oxoglutarate <=> 3-(4-Hydroxyphenyl)pyruvate + L-Glutamate (R00734, EC 2.6.1.1). Catalysed by aspartate aminotransferase: S70_17215.
- 2-Oxoglutarate => Succinyl-CoA. 2-Oxoglutarate + CoA + NAD+ <=> Succinyl-CoA + CO2 + NADH + H+ (R08549, EC 1.2.1.105). Catalysed by 2-oxoglutarate dehydrogenase E1 component: sucA (S70_15760); dihydrolipoyl dehydrogenase: S70_03750; 2-oxoglutarate dehydrogenase E2 component (dihydrolipoamide succinyltransferase): S70_15765.
- 2-Oxoadipate => Glutaryl-CoA. 2-Oxoadipate + CoA + NAD+ <=> Glutaryl-CoA + CO2 + NADH + H+ (R01933, EC 1.2.1.-). Catalysed by dihydrolipoyl dehydrogenase: S70_03750; 2-oxoglutarate dehydrogenase E2 component (dihydrolipoamide succinyltransferase): S70_15765.
- Pyruvate => Acetyl-CoA. Pyruvate + CoA + NAD+ <=> Acetyl-CoA + CO2 + NADH + H+ (R00209, EC 1.2.1.104). Catalysed by pyruvate dehydrogenase E1 component: aceE (S70_03760); dihydrolipoyl dehydrogenase: S70_03750; pyruvate dehydrogenase E2 component (dihydrolipoyllysine-residue acetyltransferase): aceF (S70_03755).
- 3-Methyl-2-oxobutanoic acid => 2-Methylpropanoyl-CoA. 3-Methyl-2-oxobutanoic acid + CoA + NAD+ <=> 2-Methylpropanoyl-CoA + CO2 + NADH + H+ (R01210, EC 1.2.1.25). Catalysed by dihydrolipoyl dehydrogenase: S70_03750.
- 2-Oxobutanoate <=> (S)-2-Aminobutanoate. (S)-2-Aminobutanoate + 2-Oxoglutarate <=> 2-Oxobutanoate + L-Glutamate (R10991, EC 2.6.1.42). Catalysed by branched-chain amino acid aminotransferase: S70_11590.
- (S)-3-Methyl-2-oxopentanoic acid => (S)-2-Methylbutanoyl-CoA. (S)-3-Methyl-2-oxopentanoic acid + CoA + NAD+ <=> (S)-2-Methylbutanoyl-CoA + CO2 + NADH + H+ (R03171, EC 1.2.1.25). Catalysed by dihydrolipoyl dehydrogenase: S70_03750.
- Oxaloacetate <=> L-Aspartate. L-Aspartate + 2-Oxoglutarate <=> Oxaloacetate + L-Glutamate (R00355, EC 2.6.1.1). Catalysed by aspartate aminotransferase: S70_17215.
- alpha-Isopropylmalate => (2R,3S)-3-Isopropylmalate. (2R,3S)-3-Isopropylmalate <=> alpha-Isopropylmalate (R10170, EC 4.2.1.33). Catalysed by 3-isopropylmalate/(R)-2-methylmalate dehydratase large subunit: S70_03950; 3-isopropylmalate/(R)-2-methylmalate dehydratase small subunit: leuD.
- (2R,3S)-3-Isopropylmalate => 4-Methyl-2-oxopentanoate. (2R,3S)-3-Isopropylmalate + NAD+ <=> 4-Methyl-2-oxopentanoate + CO2 + NADH + H+ (R10052, EC 1.1.1.85). Catalysed by 3-isopropylmalate dehydrogenase: S70_03945.
- 4-Methyl-2-oxopentanoate <=> L-Leucine. L-Leucine + 2-Oxoglutarate <=> 4-Methyl-2-oxopentanoate + L-Glutamate (R01090, EC 2.6.1.42). Catalysed by branched-chain amino acid aminotransferase: S70_11590.
- 4-Methyl-2-oxopentanoate => 3-Methylbutanoyl-CoA. 4-Methyl-2-oxopentanoate + CoA + NAD+ <=> 3-Methylbutanoyl-CoA + CO2 + NADH + H+ (R01651, EC 1.2.1.25). Catalysed by dihydrolipoyl dehydrogenase: S70_03750.
- 2-(2'-Methylthio)ethylmalic acid <=> 3-(2'-Methylthio)ethylmalic acid (R08620, EC 4.2.1.170). Catalysed by 3-isopropylmalate/(R)-2-methylmalate dehydratase large subunit: S70_03950.
- Links 2-Oxo-5-methylthiopentanoic acid and Homomethionine. 2-Oxo-5-methylthiopentanoic acid + L-Amino acid <=> Homomethionine + 2-Oxo acid (R08622, EC 2.6.1.-). Catalysed by branched-chain amino acid aminotransferase: S70_11590.
- 2-(3'-Methylthio)propylmalic acid <=> 3-(3'-Methylthio)propylmalic acid (R08624, EC 4.2.1.170). Catalysed by 3-isopropylmalate/(R)-2-methylmalate dehydratase large subunit: S70_03950.
- Links 2-Oxo-6-methylthiohexanoic acid and Dihomomethionine. 2-Oxo-6-methylthiohexanoic acid + L-Amino acid <=> Dihomomethionine + 2-Oxo acid (R08626, EC 2.6.1.-). Catalysed by branched-chain amino acid aminotransferase: S70_11590.
- 2-(4'-Methylthio)butylmalic acid <=> 3-(4'-Methylthio)butylmalic acid (R08628, EC 4.2.1.170). Catalysed by 3-isopropylmalate/(R)-2-methylmalate dehydratase large subunit: S70_03950.
- 2-(5'-Methylthio)pentylmalic acid <=> 3-(5'-Methylthio)pentylmalic acid (R08634, EC 4.2.1.170). Catalysed by 3-isopropylmalate/(R)-2-methylmalate dehydratase large subunit: S70_03950.
- 2-(6'-Methylthio)hexylmalic acid <=> 3-(6'-Methylthio)hexylmalic acid (R08641, EC 4.2.1.170). Catalysed by 3-isopropylmalate/(R)-2-methylmalate dehydratase large subunit: S70_03950.
- 2-(7'-Methylthio)heptylmalic acid <=> 3-(7'-Methylthio)heptylmalic acid (R08645, EC 4.2.1.170). Catalysed by 3-isopropylmalate/(R)-2-methylmalate dehydratase large subunit: S70_03950.

This pathway is 2-Oxocarboxylic acid metabolism - Providencia stuartii MRSN 2154.
KEGG pathway psi01210
Class: Pathway map

## Modules complete in this genome
- Valine/isoleucine biosynthesis, pyruvate => valine / 2-oxobutanoate => isoleucine (M00019)
- Ornithine biosynthesis, glutamate => ornithine (M00028)
- Citrate cycle, first carbon oxidation, oxaloacetate => 2-oxoglutarate (M00010)
- Citrate cycle, second carbon oxidation, 2-oxoglutarate => oxaloacetate (M00011)
- Leucine biosynthesis, 2-oxoisovalerate => 2-oxoisocaproate (M00432)
- Pyruvate oxidation, pyruvate => acetyl-CoA (M00307)
